glycolysis V (Pyrococcus) in Streptococcus constellatus subsp. constellatus
Subsystem of Generated by homology with MetaCyc database (JunGeng/Microbiota-D3), a genome-scale metabolic model of Streptococcus constellatus subsp. constellatus. It holds 5 reactions and 5 genes.

1. fructose-bisphosphate aldolase;fructose-1,6-bisphosphate aldolase;D-fructose-1,6-bisphosphate D-glyceraldehyde-3-phosphate-lyase (glycerone-phosphate-forming);fructose bisphosphate aldolase;D-fructose 1,6-bisphosphate aldolase, EC 4.1.2.13
   beta-D-fructose 1,6-bisphosphate ⇌ glycerone phosphate + D-glyceraldehyde 3-phosphate  (system)
   Genes: I6J13_RS08810
   Rhea 14732; KEGG R01068

2. triose phosphate isomerase;D-glyceraldehyde-3-phosphate aldose-ketose-isomerase;triosephosphate isomerase;triose-phosphate isomerase, EC 5.3.1.1
   D-glyceraldehyde 3-phosphate ⇌ glycerone phosphate  (system)
   Genes: tpiA
   Rhea 18588; KEGG R01015

3. enolase;phosphoglycerate enolase;phosphopyruvate hydratase, EC 4.2.1.11
   2-phospho-D-glycerate ⇌ phosphoenolpyruvate + H2O  (system)
   Genes: eno
   Rhea 10167; KEGG R00658

4. pyruvate kinase, EC 2.7.1.40
   ADP + phosphoenolpyruvate + H+ → ATP + pyruvate  (system)
   Genes: pyk
   Rhea 18157; KEGG R00200

5. phosphohexose isomerase;phosphoglucose isomerase;glucose-6-phosphate isomerase;Glucose-6-phosphate isomerase;glucose 6-phosphate isomerase, EC 5.3.1.9
   D-glucose-6-phosphate ⇌ beta-D-fructofuranose 6-phosphate  (system)
   Genes: I6J13_RS07840
   Rhea 11819; KEGG R00771

Genes: I6J13_RS08810, eno, tpiA, I6J13_RS07840, pyk